rosmarinic acid biosynthesis I in an organism or community that the file does not name
Subsystem of filtered-Reactions.tbl (DriesClose/Validation-PaRMMoSaHN), a genome-scale metabolic model of an organism or community that the file does not name. It holds 3 reactions and 3 genes.

- 2-Oxoglutarate + L-Tryptophan ⇌ L-Glutamate + Indolepyruvate in the cytosol. L-Tryptophan:2-oxoglutarate aminotransferase (EC 2.6.1.1, 2.6.1.57, 2.6.1.27), encoded by KDHFCO_00365 or KDHFCO_00920 or KDHFCO_10455.
- 2-Oxoglutarate + 5-Hydroxy-L-tryptophan ⇌ L-Glutamate + 5-Hydroxyindolepyruvate in the cytosol. 5-Hydroxy-L-tryptophan:2-oxoglutarate aminotransferase (EC 2.6.1.1, 2.6.1.57, 2.6.1.27), encoded by KDHFCO_00365 or KDHFCO_00920 or KDHFCO_10455.
- ATP + CoA + Ferulate → PPi + H+ + AMP + Feruloyl-CoA in the cytosol. Ferulate:CoA ligase (AMP-forming) (EC 6.2.1.34), no gene assigned.